459_or_mb1_mdr_rdr_dp_mb2_lib_bz_fix (JorgeAEP/JorgeEspejel_MasterThesis): Inorganic Ion Transport and Metabolism
Organism: an organism or community that the file does not name
66 reactions and 90 genes.
The model file names no subsystems; reactions are grouped by the subsystem or pathway that their identifiers have in BiGG, VMH, KEGG or MetaCyc, so a group may be only a fragment of its pathway.

1. Arsenate reductase (ASR), EC 1.20.4.1
   Arsenate + 2 Reduced glutathione + H+ → Arsenite + Oxidized glutathione + H2O  (cytosol)
   Genes: FOINLA_04278 or FOINLA_04280

2. Calcium (Ca+2) transport out via proton antiport (periplasm) (CA2t3pp)
   Calcium [cytosol] + H+ [periplasm] → Calcium [periplasm] + H+ [cytosol]
   Genes: FOINLA_03113 or FOINLA_05019

3. Cuprous Oxidase (Cu+1) (CU1Opp), EC 1.16.3
   4 Cu+ + 4 H+ + O2 → 4 Copper + 2 H2O  (periplasm)
   Genes: FOINLA_03856

4. Copper (Cu+2) ABC transporter (periplasm) (CU2abcpp), EC 3.6.3.4
   ATP [cytosol] + Copper [cytosol] + H2O [cytosol] → ADP [cytosol] + Copper [periplasm] + H+ [cytosol] + Phosphate [cytosol]
   Genes: FOINLA_01476 or FOINLA_02646

5. 23dhbsz3  Fe III import (DHBSZ3FEtonex)
   2-3-dihydroxybenzoylserine trimer-Fe-III [extracellular space] + H+ [periplasm] → 2-3-dihydroxybenzoylserine trimer-Fe-III [periplasm] + H+ [cytosol]
   Genes: FOINLA_01949 and FOINLA_04215

6. 23dhbsz3 Fe III transport via ABC system periplasm (DHBSZ3FEabcpp)
   ATP [cytosol] + H2O [cytosol] + 2-3-dihydroxybenzoylserine trimer-Fe-III [periplasm] → ADP [cytosol] + H+ [cytosol] + Phosphate [cytosol] + 2-3-dihydroxybenzoylserine trimer-Fe-III [cytosol]

7. Fe(III)-(2,3-dihydroxybenzoylserine)3 reductase via NADPH (FE3DHBZS3R)
   2 2-3-dihydroxybenzoylserine trimer-Fe-III + NADPH → 2 2-3-dihydroxybenzoylserine trimer + 2 Fe2+ + H+ + NADP+  (cytosol)
   Genes: FOINLA_04906

8. 23DHBS polymer hydrolase (DHBZS3H)
   H2O + 2-3-dihydroxybenzoylserine trimer → 2,3-dihydroxybenzoylserine + 2-3-dihydroxybenzoylserine dimer + H+  (cytosol)

9. 23DHBS polymer hydrolase (DHBZS2H)
   2-3-dihydroxybenzoylserine dimer + H2O → 2 H+ + 2 2,3-dihydroxybenzoylserine  (cytosol)

10. Iron (Fe+2) transport out via proton antiport (periplasm) (FE2t3pp)
   Fe2+ [cytosol] + H+ [periplasm] → Fe2+ [periplasm] + H+ [cytosol]
   Genes: FOINLA_05354

11. Iron (II) transport via ABC system (periplasm) (FE2abcpp)
   ATP [cytosol] + Fe2+ [periplasm] + H2O [cytosol] → ADP [cytosol] + Fe2+ [cytosol] + H+ [cytosol] + Phosphate [cytosol]
   Genes: FOINLA_02374 or FOINLA_05384 or (FOINLA_02298 and FOINLA_02299 and FOINLA_02300 and FOINLA_02301)

12. Ferroxidase (FEROc), EC 1.16.3.1
   4 Fe2+ + 4 H+ + O2 → 4 Iron (Fe3+) + 2 H2O  (cytosol)
   Genes: FOINLA_05543

13. Ferroxidase (FEROpp), EC 1.16.3.1
   4 Fe2+ + 4 H+ + O2 → 4 Iron (Fe3+) + 2 H2O  (periplasm)
   Genes: FOINLA_02385 or FOINLA_03856 or FOINLA_06379

14. Iron (III) transport via ABC system (periplasm to cytoplasm) (FE3abcpp), EC 3.6.3.30
   ATP [cytosol] + Iron (Fe3+) [periplasm] + H2O [cytosol] → ADP [cytosol] + Iron (Fe3+) [cytosol] + H+ [cytosol] + Phosphate [cytosol]
   Genes: (FOINLA_02467 and FOINLA_06594) or (FOINLA_04232 and FOINLA_04874) or (FOINLA_04232 and FOINLA_05949) or (FOINLA_03308 and FOINLA_03319 and FOINLA_06594)

15. FMNH2-dependent monooxygenase (FDMO), EC 1.14.14.5
   Reduced FMN + Isethionic acid + O2 → FMN + Glycolaldehyde + H+ + H2O + Sulfite  (cytosol)
   Genes: FOINLA_01636 or FOINLA_01756 or FOINLA_06527

16. FMNH2-dependent monooxygenase (methanesulfonate) (FDMO2), EC 1.14.14.34, 1.14.14.5
   Reduced FMN + Methanesulfonate + O2 → Formaldehyde + FMN + H+ + H2O + Sulfite  (cytosol)
   Genes: FOINLA_06527

17. FMNH2-dependent monooxygenase (ethanesulfonate) (FDMO3)
   Ethanesulfonate + Reduced FMN + O2 → Acetaldehyde + FMN + H+ + H2O + Sulfite  (cytosol)
   Genes: FOINLA_06527

18. FMNH2-dependent monooxygenase (butanesulfonate) (FDMO4), EC 1.14.14.5
   Butanesulfonate + Reduced FMN + O2 → Butanal + FMN + H+ + H2O + Sulfite  (cytosol)
   Genes: FOINLA_06527

19. FMNH2-dependent monooxygenase (sulfoacetate) (FDMO6)
   Reduced FMN + O2 + Sulfoacetate → FMN + Glyoxylate + H+ + H2O + Sulfite  (cytosol)
   Genes: FOINLA_06527

20. Ferric-dicitrate reductase via nadph (FE3DCITR5)
   2 Fe(III)dicitrate + NADPH → 4 Citrate + 2 Fe2+ + H+ + NADP+  (cytosol)
   Genes: FOINLA_04906

21. Staphyloferrin A synthase (STAS)
   2 ATP + 3 H+ + 2 Citrate + Ornithine → 2 AMP + 2 Diphosphate + Staphyloferrin A  (cytosol)

22. Iron transport from ferric-dicitrate via ABC system (periplasm) (FE3DCITabcpp)
   ATP [cytosol] + Fe(III)dicitrate [periplasm] + H2O [cytosol] → ADP [cytosol] + 2 Citrate [cytosol] + Iron (Fe3+) [cytosol] + H+ [cytosol] + Phosphate [cytosol]
   Genes: FOINLA_02200 or (FOINLA_04784 and FOINLA_04785) or (FOINLA_01638 and FOINLA_01640 and FOINLA_01641)

23. Fe-enterobactin transport via ABC system (periplasm) (FEENTERabcpp), EC 3.6.3.34
   ATP [cytosol] + Fe-enterobactin [periplasm] + H2O [cytosol] → ADP [cytosol] + Fe-enterobactin [cytosol] + H+ [cytosol] + Phosphate [cytosol]

24. Fe-enterobactin reduction via nadph (FEENTERR4)
   2 Fe-enterobactin + NADPH → 2 Enterochelin + 2 Fe2+ + H+ + NADP+  (cytosol)
   Genes: FOINLA_04906

25. Enterochelin transport (secretion periplasm) (FEENTERtex)
   Enterochelin [periplasm] + H+ [periplasm] → Enterochelin [extracellular space] + H+ [cytosol]
   Genes: FOINLA_00083 or FOINLA_04217

26. Mercury (Hg+2) ABC transporter (periplasm) (HG2abcpp)
   ATP [cytosol] + H2O [cytosol] + Mercury charged 2 [cytosol] → ADP [cytosol] + H+ [cytosol] + Mercury charged 2 [periplasm] + Phosphate [cytosol]
   Genes: FOINLA_02646

27. Mercury (Hg+2) transport out via proton antiport (periplasm) (HG2t3pp)
   H+ [periplasm] + Mercury charged 2 [cytosol] → H+ [cytosol] + Mercury charged 2 [periplasm]
   Genes: FOINLA_05354

28. Magnesium (+2) transport in via diffusion (MG2tpp)
   Magnesium [periplasm] → Magnesium [cytosol]
   Genes: FOINLA_03424 or FOINLA_04085 or FOINLA_04259

29. Molybdate transport via ABC system (periplasm) (MOBDabcpp), EC 3.6.3.29
   ATP [cytosol] + H2O [cytosol] + Molybdate [periplasm] → ADP [cytosol] + H+ [cytosol] + Molybdate [cytosol] + Phosphate [cytosol]
   Genes: FOINLA_02170 or (FOINLA_06518 and FOINLA_06791) or (FOINLA_02168 and FOINLA_02169 and FOINLA_02170) or (FOINLA_06266 and FOINLA_06518 and FOINLA_06791) or (FOINLA_06518 and FOINLA_06791 and FOINLA_06792) or (FOINLA_06266 and FOINLA_06518 and FOINLA_06519 and FOINLA_06520)

30. Sodium transport out via proton antiport (cytoplasm to periplasm) (NAt3pp)
   H+ [periplasm] + Sodium [cytosol] → H+ [cytosol] + Sodium [periplasm]
   Genes: FOINLA_03113 or FOINLA_04988

31. Ammonia reversible transport (periplasm) (NH4tpp)
   Ammonium [periplasm] ⇌ Ammonium [cytosol]
   Genes: FOINLA_02412 (can also be spontaneous)

32. NO transport (diffusion) (NOtpp)
   Nitric oxide [periplasm] ⇌ Nitric oxide [cytosol]
   Genes: none (spontaneous)

33. O2 transport via diffusion (periplasm) (O2tpp)
   O2 [periplasm] ⇌ O2 [cytosol]
   Genes: none (spontaneous)

34. Phosphate reversible transport via symport (periplasm) (PIt2rpp)
   H+ [periplasm] + Phosphate [periplasm] → H+ [cytosol] + Phosphate [cytosol]
   Genes: FOINLA_02696

35. Phosphate export via facillated diffusion (periplasm) (PItpp)
   Phosphate [cytosol] → Phosphate [periplasm]
   Genes: FOINLA_04310

36. Phosphate transport via ABC system (uptake, periplasm) (PIuabcpp), EC 3.6.3.27
   ATP [cytosol] + H2O [cytosol] + Phosphate [periplasm] → ADP [cytosol] + H+ [cytosol] + 2 Phosphate [cytosol]
   Genes: FOINLA_03095

37. Salmochelin S4 Fe III transport via ABC system periplasm (SALCHS4FEabcpp)
   ATP [cytosol] + H2O [cytosol] + Salmochelin-S4-Fe-III [periplasm] → ADP [cytosol] + H+ [cytosol] + Phosphate [cytosol] + Salmochelin-S4-Fe-III [cytosol]

38. Salmochelin S4 Fe III reduction Fe III unloading (SALCHS4FER1)
   FADH2 + 2 Salmochelin-S4-Fe-III → FAD + 2 Fe2+ + 2 H+ + 2 Salmochelin-S4  (cytosol)

39. Salmochelin S4 transport secretion periplasm (SALCHS4tex)
   H+ [periplasm] + Salmochelin-S4 [periplasm] → H+ [cytosol] + Salmochelin-S4 [extracellular space]

40. Selenite transport via diffusion, cytosol (SELTt)
   Selenite [extracellular space] ⇌ Selenite [cytosol]

41. Selenatenate transport via ABC system (periplasm) (SELabcpp)
   ATP [cytosol] + H2O [cytosol] + Selenate [periplasm] → ADP [cytosol] + H+ [cytosol] + Phosphate [cytosol] + Selenate [cytosol]
   Genes: (FOINLA_06518 and FOINLA_06791) or (FOINLA_04629 and FOINLA_04630 and FOINLA_04631) or (FOINLA_06263 and FOINLA_06266 and FOINLA_06520) or (FOINLA_06518 and FOINLA_06791 and FOINLA_06792) or (FOINLA_06525 and FOINLA_07329 and FOINLA_07330) or (FOINLA_06263 and FOINLA_06266 and FOINLA_06519 and FOINLA_06520)

42. Selenate transport via proton symport (periplasm) (SELtpp)
   2 H+ [periplasm] + Selenate [periplasm] → 2 H+ [cytosol] + Selenate [cytosol]
   Genes: FOINLA_06518 and FOINLA_06791 and FOINLA_06792

43. Selenite ABC transporter (periplasm) (SLNTabcpp)
   ATP [cytosol] + H2O [cytosol] + Selenite [periplasm] → ADP [cytosol] + H+ [cytosol] + Phosphate [cytosol] + Selenite [cytosol]
   Genes: (FOINLA_06518 and FOINLA_06791) or (FOINLA_06518 and FOINLA_06791 and FOINLA_06792)

44. Selenite transport via proton symport (periplasm) (SLNTtpp)
   H+ [periplasm] + Selenite [periplasm] → H+ [cytosol] + Selenite [cytosol]
   Genes: FOINLA_06518 and FOINLA_06791 and FOINLA_06792

45. Sulfate transport in via proton symport (periplasm to cytoplasm) (SO4t2pp)
   H+ [periplasm] + Sulfate [periplasm] → H+ [cytosol] + Sulfate [cytosol]
   Genes: FOINLA_00517

46. Sulfate transport via ABC system (periplasm) (SULabcpp), EC 3.6.3.25
   ATP [cytosol] + H2O [cytosol] + Sulfate [periplasm] → ADP [cytosol] + H+ [cytosol] + Phosphate [cytosol] + Sulfate [cytosol]
   Genes: FOINLA_06518 or (FOINLA_06518 and FOINLA_06791) or (FOINLA_02168 and FOINLA_02169 and FOINLA_02170) or (FOINLA_06263 and FOINLA_06519 and FOINLA_06520) or (FOINLA_06266 and FOINLA_06518 and FOINLA_06791) or (FOINLA_06518 and FOINLA_06791 and FOINLA_06792) or (FOINLA_06263 and FOINLA_06266 and FOINLA_06519 and FOINLA_06520) or (FOINLA_06266 and FOINLA_06518 and FOINLA_06519 and FOINLA_06520)

47. Thiosulfate transport via ABC system (periplasm) (TSULabcpp), EC 3.6.3.25
   ATP [cytosol] + H2O [cytosol] + Thiosulfate [periplasm] → ADP [cytosol] + H+ [cytosol] + Phosphate [cytosol] + Thiosulfate [cytosol]
   Genes: (FOINLA_06518 and FOINLA_06791) or (FOINLA_06263 and FOINLA_06519 and FOINLA_06520) or (FOINLA_06266 and FOINLA_06518 and FOINLA_06791) or (FOINLA_06518 and FOINLA_06791 and FOINLA_06792) or (FOINLA_06263 and FOINLA_06266 and FOINLA_06519 and FOINLA_06520) or (FOINLA_06266 and FOINLA_06518 and FOINLA_06519 and FOINLA_06520)

48. Cadmium (Cd+2) ABC transporter (periplasm) (CD2abcpp), EC 3.6.3.3, 3.6.3.46
   ATP [cytosol] + Cadmium [cytosol] + H2O [cytosol] → ADP [cytosol] + Cadmium [periplasm] + H+ [cytosol] + Phosphate [cytosol]
   Genes: FOINLA_02646

49. Cadmium (+2) transport in via permease (no H+) (CD2tpp)
   Cadmium [periplasm] → Cadmium [cytosol]

50. Cadmium (Cd+2) transport out via proton antiport (periplasm) (CD2t3pp)
   Cadmium [cytosol] + H+ [periplasm] → Cadmium [periplasm] + H+ [cytosol]
   Genes: FOINLA_05354

51. Cobalt (Co+2) ABC transporter (periplasm) (COBALT2abcpp)
   ATP [cytosol] + Co2+ [cytosol] + H2O [cytosol] → ADP [cytosol] + Co2+ [periplasm] + H+ [cytosol] + Phosphate [cytosol]
   Genes: FOINLA_00948 or FOINLA_02646 or FOINLA_03486

52. Cobalt transport in via permease (no H+) (COBALT2tpp)
   Co2+ [periplasm] → Co2+ [cytosol]
   Genes: FOINLA_03424 or FOINLA_04259

53. Cobalt (Co+2) transport out via proton antiport (periplasm) (COBALT2t3pp)
   Co2+ [cytosol] + H+ [periplasm] → Co2+ [periplasm] + H+ [cytosol]
   Genes: FOINLA_05354

54. Cobalt II transport via ABC system periplasm I (Cobalt2abcppI)
   ATP [cytosol] + Co2+ [periplasm] + H2O [cytosol] → ADP [cytosol] + Co2+ [cytosol] + H+ [cytosol] + Phosphate [cytosol]
   Genes: FOINLA_03486

55. Potassium ABC transporter (periplasm) (Kabcpp), EC 3.6.3.10, 3.6.3.12
   ATP [cytosol] + H2O [cytosol] + Potassium [periplasm] → ADP [cytosol] + H+ [cytosol] + Potassium [cytosol] + Phosphate [cytosol]
   Genes: (FOINLA_03078 and FOINLA_03079) or (FOINLA_03080 and FOINLA_03081)

56. Potassium transport out via proton antiport (periplasm) (Kt3pp)
   H+ [periplasm] + Potassium [cytosol] → H+ [cytosol] + Potassium [periplasm]
   Genes: FOINLA_03113 or FOINLA_03396 or FOINLA_04587 or FOINLA_04988 or (FOINLA_02153 and FOINLA_02154 and FOINLA_02155 and FOINLA_02156 and FOINLA_02157 and FOINLA_02158)

57. Potassium transport in via proton symport (periplasm) (Kt2pp)
   H+ [periplasm] + Potassium [periplasm] → H+ [cytosol] + Potassium [cytosol]
   Genes: FOINLA_00913 or FOINLA_03425 or FOINLA_04160 or (FOINLA_04160 and FOINLA_04340)

58. Manganese (Mn+2) transport out via proton antiport (periplasm) (MN2t3pp)
   H+ [periplasm] + Manganese [cytosol] → H+ [cytosol] + Manganese [periplasm]
   Genes: FOINLA_05354

59. Manganese Mn2 transport via ABC system periplasm (MNabc_1), EC 3.6.3.35
   ATP [cytosol] + H2O [cytosol] + Manganese [periplasm] → ADP [cytosol] + H+ [cytosol] + Manganese [cytosol] + Phosphate [cytosol]
   Genes: FOINLA_02298 and FOINLA_02299 and FOINLA_02300 and FOINLA_02301

60. Nickle (Ni+2) ABC transporter (periplasm) (NI2abcpp), EC 3.6.3.24
   ATP [cytosol] + H2O [cytosol] + Nickel [cytosol] → ADP [cytosol] + H+ [cytosol] + Nickel [periplasm] + Phosphate [cytosol]
   Genes: FOINLA_02646

61. Nickel (+2) transport in via permease (no H+) (NI2tpp)
   Nickel [periplasm] → Nickel [cytosol]
   Genes: FOINLA_03424 or FOINLA_04259

62. Nickle (Ni+2) transport out via proton antiport (periplasm) (NI2t3pp)
   H+ [periplasm] + Nickel [cytosol] → H+ [cytosol] + Nickel [periplasm]
   Genes: FOINLA_05354

63. Nickel transport via ABC system (uptake, periplasm) (NI2uabcpp), EC 3.6.3.24
   ATP [cytosol] + H2O [cytosol] + Nickel [periplasm] → ADP [cytosol] + H+ [cytosol] + Nickel [cytosol] + Phosphate [cytosol]
   Genes: FOINLA_03486 or (FOINLA_00413 and FOINLA_07157) or (FOINLA_00413 and FOINLA_01198 and FOINLA_07157) or (FOINLA_01198 and FOINLA_07077 and FOINLA_07157) or (FOINLA_00413 and FOINLA_00415 and FOINLA_01251 and FOINLA_07157)

64. Zinc (Zn+2) ABC transporter, efflux (periplasm) (ZN2abcpp), EC 3.6.3.5
   ATP [cytosol] + H2O [cytosol] + Zinc [cytosol] → ADP [cytosol] + H+ [cytosol] + Phosphate [cytosol] + Zinc [periplasm]
   Genes: FOINLA_00948 or FOINLA_02646

65. Zinc (Zn+2) transport via ABC system (periplasm) (ZNabcpp), EC 3.6.3.5
   ATP [cytosol] + H2O [cytosol] + Zinc [periplasm] → ADP [cytosol] + H+ [cytosol] + Phosphate [cytosol] + Zinc [cytosol]
   Genes: (FOINLA_04657 and FOINLA_04658) or (FOINLA_04657 and FOINLA_04659) or (FOINLA_04658 and FOINLA_04659) or (FOINLA_04657 and FOINLA_04658 and FOINLA_04659)

66. Zinc (Zn+2) transport out via proton antiport (periplasm) (ZN2t3pp)
   H+ [periplasm] + Zinc [cytosol] → H+ [cytosol] + Zinc [periplasm]
   Genes: FOINLA_05354

Genes: FOINLA_04278, FOINLA_04280, FOINLA_03113, FOINLA_05019, FOINLA_02646, FOINLA_05354, FOINLA_00948, FOINLA_03486, FOINLA_03424, FOINLA_04259, FOINLA_03856, FOINLA_01476, FOINLA_01949, FOINLA_04215, FOINLA_01636, FOINLA_01756, FOINLA_06527, FOINLA_02374, FOINLA_05384, FOINLA_02298, FOINLA_02299, FOINLA_02300, FOINLA_02301, FOINLA_04906, FOINLA_02200, FOINLA_04784, FOINLA_04785, FOINLA_01638, FOINLA_01640, FOINLA_01641, FOINLA_02467, FOINLA_06594, FOINLA_04232, FOINLA_04874, FOINLA_05949, FOINLA_03308, FOINLA_03319, FOINLA_00083, FOINLA_04217, FOINLA_05543, FOINLA_02385, FOINLA_06379, FOINLA_03078, FOINLA_03079, FOINLA_03080, FOINLA_03081, FOINLA_00913, FOINLA_03425, FOINLA_04160, FOINLA_04340, FOINLA_03396, FOINLA_04587, FOINLA_04988, FOINLA_02153, FOINLA_02154, FOINLA_02155, FOINLA_02156, FOINLA_02157, FOINLA_02158, FOINLA_04085, FOINLA_02170, FOINLA_06518, FOINLA_06791, FOINLA_02168, FOINLA_02169, FOINLA_06266, FOINLA_06792, FOINLA_06519, FOINLA_06520, FOINLA_02412, FOINLA_00413, FOINLA_07157, FOINLA_01198, FOINLA_07077, FOINLA_00415, FOINLA_01251, FOINLA_02696, FOINLA_04310, FOINLA_03095, FOINLA_04629, FOINLA_04630, FOINLA_04631, FOINLA_06263, FOINLA_06525, FOINLA_07329, FOINLA_07330, FOINLA_00517, FOINLA_04657, FOINLA_04658, FOINLA_04659